One subsystem of AGORA2 Escherichia coli 96 0428, a genome-scale metabolic model of Escherichia coli 96 0428, version 2.01: 13 reactions and 8 genes.

- N-Acetyl-D-galactosaminyl-1,4-beta-N-acetylneuraminyl-2,3-alpha-D- galactosyl-1,4-beta-D-glucosylceramide + Water ⇌ N-acetylneuraminate + GA2 in the cytosol. N-Acetyl-D-galactosaminyl-(N-acetylneuraminyl)-D-galactosyl-D-glucosylceramide Hydrolase, encoded by WP_000871478.1.
- beta-D-Galactosyl-1,4-beta-D-glucosylceramide + N-acetylneuraminate ⇌ alpha-N-acetylneuraminosyl-(2->3)-beta-D-galactosyl-(1->4)-beta-D-glucosylceramide(1-) + Water in the cytosol. (N-Acetylneuraminyl)-D-galactosyl-D-glucosylceramide hydrolase, encoded by WP_000871478.1.
- beta-D-Galactosyl-1,4-beta-D-glucosylceramide + Water ⇌ D-Galactose + D-glucosyl-N-acylsphingosine in the cytosol. beta-D-Galactosyl-1,4-beta-D-glucosylceramide galactohydrolase, encoded by WP_000177948.1 or BE38_RS21335.
- beta-D-Galactosyl-1,4-beta-D-glucosylceramide + Water ⇌ beta D-Galactose + D-glucosyl-N-acylsphingosine in the cytosol. beta-D-Galactosyl-1,4-beta-D-glucosylceramide galactohydrolase, encoded by BE38_RS21335 or WP_000177948.1.
- ceramide 1-phosphate(2-) + Water → N-acylsphingosine + hydrogenphosphate in the cytosol. Phosphatidate Phosphatase (EC 3.1.3.4), encoded by WP_001302045.1.
- N-acylsphingosine + Phosphatidylcholine → diglyceride + sphingomyelin betaine in the cytosol. Sphingomyelin Synthase (Homo Sapiens), encoded by WP_000461646.1.
- Water + sphingomyelin betaine → choline phosphate(1-) + N-acylsphingosine + proton in the cytosol. Sphingomyelin Phosphodiesterase (EC 3.1.4.12), encoded by BE38_RS00285.
- Phosphodimethylethanolamine + S-Adenosyl-L-methionine ⇌ S-Adenosyl-L-homocysteine + choline phosphate(1-) in the cytosol. S-Adenosyl-L-Methionine:Phosphodimethylethanolamine N-Methyltransferase (EC 2.1.1.103), encoded by WP_000139119.1.
- N-methylethanolaminium phosphate(1-) + S-Adenosyl-L-methionine ⇌ Phosphodimethylethanolamine + S-Adenosyl-L-homocysteine + 2 proton in the cytosol. S-Adenosyl-L-Methionine:Methylethanolamine Phosphate N-Methyltransferase (EC 2.1.1.103), encoded by WP_000139119.1.
- Water + sphingosine 1-phosphate(1-) → hydrogenphosphate + sphingosine(1+) in the cytosol. Phosphatidate Phosphatase (EC 3.1.3.4), encoded by WP_001302045.1.
- N-acetylneuraminosyl-D-galactosyl-N-acetyl-D-galactosaminyl-(N-acetylneuraminosyl)-D-galactosyl-D-glucosylceramide dianion + Water → N-acetylneuraminate + ganglioside GM1 in the cytosol. Sialidase, Cytosol (Neu2), encoded by WP_000871478.1.
- proton + Palmitoyl-CoA (n-C16:0CoA) + L-serine → (2S)-1-hydroxy-3-oxooctadecan-2-aminium + Carbon dioxide + Coenzyme A in the cytosol. Serine C-Palmitoyltransferase (EC 2.3.1.50), encoded by WP_000184851.1.
- Water + (2S,3R)-2-azaniumyl-3-hydroxyoctadecyl phosphate → hydrogenphosphate + sphinganine(1+) in the cytosol. 3-Sn-Phosphatidate Phosphohydrolase Sphingolipid Metabolism (EC 3.1.3.4), encoded by WP_001302045.1.

Subsystem: Sphingolipid metabolism